Fructose and mannose metabolism in Listeria monocytogenes serotype 4b str. 81-0592
Subsystem of 1196160.3 (emmamglass/PATHGENN), a genome-scale metabolic model of Listeria monocytogenes serotype 4b str. 81-0592. It holds 16 reactions and 64 genes.
The model file names no subsystems; reactions are grouped by the subsystem or pathway that their identifiers have in BiGG, VMH, KEGG or MetaCyc, so a group may be only a fragment of its pathway.
Identifiers like lpi:LBPG_02559 are KEGG genes, often of other species, which seem to stand in for this genome's matching genes.

reaction | equation | compartment | EC | gene rule | PMID
beta-D-Fructan fructohydrolase | Levan + H2O <=> D-Fructose | cytosol | 3.2.1.80 | lpi:LBPG_02559 or lpap:LBPC_0342 or lca:LSEI_0564 or lmal:LM596_10215 or cpat:CLPA_c07400 | -
Protein-N(pai)-phosphohistidine:sugar N(pai)-phosphotransferase | D-Fructose + Protein N-pros-phosphohistidine <=> D-fructose-1-phosphate + Protein histidine | cytosol | 2.7.1.69 | lmc:Lm4b_00423 or lmf:LMOf2365_0444 or lmc:Lm4b_00377 or lmf:LMOf2365_2305 or lmn:LM5578_2338 or lmc:Lm4b_02161 or lmf:LMOf2365_0660 or lmt:LMRG_00093 or lmf:LMOf2365_0442 or lmog:BN389_03810 or lmc:Lm4b_02160 or tit:Thit_2024 or gwc:GWCH70_3394 or lmo:lmo0427 or lmog:BN389_04260 or lmf:LMOf2365_2720 | -
D-Fructose 1-phosphate D-glyceraldehyde-3-phosphate-lyase | D-fructose-1-phosphate <=> D-Glyceraldehyde + Glycerone-phosphate | cytosol | 4.1.2.13 | lmf:LMOf2365_2167 or lmf:LMOf2365_2168 or lmf:LMOf2365_0379 | -
L-Rhamnulose-1-phosphate lactaldehyde-lyase | L-Rhamnulose 1-phosphate <=> L-Lactaldehyde + Glycerone-phosphate | cytosol | 4.1.2.19 | lmf:LMOf2365_2837 | -
L-Fuculose-1-Phosphate Lactaldehyde-Lyase | L-Fuculose1-phosphate <=> Glycerone-phosphate + L-Lactaldehyde | cytosol | 4.1.2.17 | lmf:LMOf2365_2126 | -
Fructose-1-Phosphate Kinase | ATP + D-fructose-1-phosphate <=> ADP + H+ + D-fructose-1,6-bisphosphate | cytosol | 2.7.1.56 | lmf:LMOf2365_2127 or lmf:LMOf2365_2306 | -
Protein-N(pai)-phosphohistidine:sugar N(pai)-phosphotransferase | D-Mannitol + Protein N-pros-phosphohistidine <=> 1-O-phosphonato-D-mannitol + Protein histidine | cytosol | 2.7.1.69 | lmf:LMOf2365_2785 or dat:HRM2_08670 or lmf:LMOf2365_2787 | -
Protein-N(pai)-phosphohistidine:sugar N(pai)-phosphotransferase | beta-D-Mannose + Protein N-pros-phosphohistidine <=> D-mannose-6-phosphate + Protein histidine | cytosol | 2.7.1.69 | bcl:ABC4073 or lmo:lmo0784 or stea:C0679_01790 or lmf:LMOf2365_0799 or ljf:FI9785_1601 or lmt:LMRG_02346 or lmn:LM5578_2998 or lmf:LMOf2365_2020 or bcir:C2I06_15495 or lmo:lmo0096 or lmo:lmo0098 or lmf:LMOf2365_0026 or lmf:LMOf2365_0024 or brb:EH207_09350 or lmo:lmo0781 | -
D-Mannose 6-phosphate 1,6-phosphomutase | D-Mannose1-phosphate <=> D-mannose-6-phosphate | cytosol | 5.4.2.8 | lmf:LMOf2365_1901 or lmf:LMOf2365_0882 | -
D-mannose-6-phosphate aldose-ketose-isomerase | D-mannose-6-phosphate <=> 6-O-phosphonato-beta-D-fructofuranose | cytosol | 5.3.1.8 | obt:OPIT5_14900 or lmf:LMOf2365_2143 | -
ATP:D-fructose 6-phosphotransferase | ATP + D-Fructose <=> ADP + H+ + 6-O-phosphonato-beta-D-fructofuranose | cytosol | 2.7.1.1, 2.7.1.4 | lmf:LMOf2365_0829 | -
Protein-N(pai)-phosphohistidine:sugar N(pai)-phosphotransferase | Sorbitol + Protein N-pros-phosphohistidine <=> D-mannitol-1-phosphate + Protein histidine | cytosol | 2.7.1.69 | lmf:LMOf2365_0571 or lmf:LMOf2365_0572 or lmf:LMOf2365_0573 | -
D-Glucitol:NAD+ 2-oxidoreductase | NAD + Sorbitol <=> NADH + H+ + D-Fructose | cytosol | 1.1.1.124, 1.1.1.138, 1.1.1.14 | lmf:LMOf2365_2644 or lmf:LMOf2365_0535 or lmf:LMOf2365_2643 | -
D-Allose-6-Phosphate Aldose-Ketose-Isomerase | D-Allose 6-phosphate <=> Allulose 6-phosphate | cytosol | 5.3.1.- | lmf:LMOf2365_2654 or lmf:LMOf2365_0365 or twi:Thewi_0157 or lmf:LMOf2365_0527 or lmt:LMRG_02207 | -
L-Rhamnose ketol-isomerase | alpha-L-Rhamnose <=> L-Rhamnulose | cytosol | 5.3.1.14 | lmf:LMOf2365_2838 | -
ATP:L-rhamnulose 1-phosphotransferase | ATP + L-Rhamnulose <=> ADP + H+ + L-Rhamnulose 1-phosphate | cytosol | 2.7.1.5 | lmf:LMOf2365_2839 | -

Genes: lpi:LBPG_02559, lpap:LBPC_0342, lca:LSEI_0564, lmal:LM596_10215, cpat:CLPA_c07400, lmf:LMOf2365_2785, dat:HRM2_08670, lmf:LMOf2365_2787, lmc:Lm4b_00423, lmf:LMOf2365_0444, lmc:Lm4b_00377, lmf:LMOf2365_2305, lmn:LM5578_2338, lmc:Lm4b_02161, lmf:LMOf2365_0660, lmt:LMRG_00093, lmf:LMOf2365_0442, lmog:BN389_03810, lmc:Lm4b_02160, tit:Thit_2024, gwc:GWCH70_3394, lmo:lmo0427, lmog:BN389_04260, lmf:LMOf2365_2720, lmf:LMOf2365_2654, lmf:LMOf2365_0365, twi:Thewi_0157, lmf:LMOf2365_0527, lmt:LMRG_02207, lmf:LMOf2365_1901, lmf:LMOf2365_0882, bcl:ABC4073, lmo:lmo0784, stea:C0679_01790, lmf:LMOf2365_0799, ljf:FI9785_1601, lmt:LMRG_02346, lmn:LM5578_2998, lmf:LMOf2365_2020, bcir:C2I06_15495, lmo:lmo0096, lmo:lmo0098, lmf:LMOf2365_0026, lmf:LMOf2365_0024, brb:EH207_09350, lmo:lmo0781, lmf:LMOf2365_0829, lmf:LMOf2365_2837, lmf:LMOf2365_0571, lmf:LMOf2365_0572, lmf:LMOf2365_0573, obt:OPIT5_14900, lmf:LMOf2365_2143, lmf:LMOf2365_2167, lmf:LMOf2365_2168, lmf:LMOf2365_0379, lmf:LMOf2365_2126, lmf:LMOf2365_2644, lmf:LMOf2365_0535, lmf:LMOf2365_2643, lmf:LMOf2365_2127, lmf:LMOf2365_2306, lmf:LMOf2365_2838, lmf:LMOf2365_2839